Reactions with no subsystem in Saccharomyces cerevisiae S288C (part 120 of 132)
Subsystem of modelSCE_HSA (edkerk/pcSecYeastSpecies), a genome-scale metabolic model of Saccharomyces cerevisiae S288C. It holds 21267 reactions and 874 genes.

20041. r_YJL024C_peptide_translation
   782 H2O + 391 ATP + 391 GTP + 11 Ala-tRNA(Ala) + 5 Arg-tRNA(Arg) + 14 Asn-tRNA(Asn) + 11 Asp-tRNA(Asp) + 2 Cys-tRNA(Cys) + 14 Gln-tRNA(Gln) + 16 Glu-tRNA(Glu) + 8 Gly-tRNA(Gly) + His-tRNA(His) + 14 Ile-tRNA(Ile) + 23 Leu-tRNA(Leu) + 8 Lys-tRNA(Lys) + 3 Met-tRNA(Met) + 12 Phe-tRNA(Phe) + 5 Pro-tRNA(Pro) + 14 Ser-tRNA(Ser) + 12 Thr-tRNA(Thr) + 2 Trp-tRNA(Trp) + 5 Tyr-tRNA(Tyr) + 15 Val-tRNA(Val) → 782 H+ + 782 phosphate + 391 ADP + 391 GDP + 11 tRNA(Ala) + 5 tRNA(Arg) + 14 tRNA(Asn) + 11 tRNA(Asp) + 2 tRNA(Cys) + 14 tRNA(Gln) + 16 tRNA(Glu) + 8 tRNA(Gly) + tRNA(His) + 14 tRNA(Ile) + 23 tRNA(Leu) + 8 tRNA(Lys) + 3 tRNA(Met) + 12 tRNA(Phe) + 5 tRNA(Pro) + 14 tRNA(Ser) + 12 tRNA(Thr) + 2 tRNA(Trp) + 5 tRNA(Tyr) + 15 tRNA(Val) + YJL024C_peptide  (cytoplasm)

20042. r_YJL034W_peptide_translation
   2734 H2O + 1367 ATP + 1367 GTP + 57 Ala-tRNA(Ala) + 20 Arg-tRNA(Arg) + 34 Asn-tRNA(Asn) + 59 Asp-tRNA(Asp) + Cys-tRNA(Cys) + 21 Gln-tRNA(Gln) + 55 Glu-tRNA(Glu) + 53 Gly-tRNA(Gly) + 8 His-tRNA(His) + 43 Ile-tRNA(Ile) + 62 Leu-tRNA(Leu) + 60 Lys-tRNA(Lys) + 10 Met-tRNA(Met) + 25 Phe-tRNA(Phe) + 20 Pro-tRNA(Pro) + 39 Ser-tRNA(Ser) + 40 Thr-tRNA(Thr) + Trp-tRNA(Trp) + 18 Tyr-tRNA(Tyr) + 57 Val-tRNA(Val) → 2734 H+ + 2734 phosphate + 1367 ADP + 1367 GDP + 57 tRNA(Ala) + 20 tRNA(Arg) + 34 tRNA(Asn) + 59 tRNA(Asp) + tRNA(Cys) + 21 tRNA(Gln) + 55 tRNA(Glu) + 53 tRNA(Gly) + 8 tRNA(His) + 43 tRNA(Ile) + 62 tRNA(Leu) + 60 tRNA(Lys) + 10 tRNA(Met) + 25 tRNA(Phe) + 20 tRNA(Pro) + 39 tRNA(Ser) + 40 tRNA(Thr) + tRNA(Trp) + 18 tRNA(Tyr) + 57 tRNA(Val) + YJL034W_peptide  (cytoplasm)

20043. r_YJL085W_peptide_translation
   2498 H2O + 1249 ATP + 1249 GTP + 31 Ala-tRNA(Ala) + 25 Arg-tRNA(Arg) + 43 Asn-tRNA(Asn) + 32 Asp-tRNA(Asp) + 5 Cys-tRNA(Cys) + 32 Gln-tRNA(Gln) + 48 Glu-tRNA(Glu) + 22 Gly-tRNA(Gly) + 9 His-tRNA(His) + 46 Ile-tRNA(Ile) + 71 Leu-tRNA(Leu) + 55 Lys-tRNA(Lys) + 15 Met-tRNA(Met) + 26 Phe-tRNA(Phe) + 19 Pro-tRNA(Pro) + 59 Ser-tRNA(Ser) + 29 Thr-tRNA(Thr) + 4 Trp-tRNA(Trp) + 22 Tyr-tRNA(Tyr) + 31 Val-tRNA(Val) → 2498 H+ + 2498 phosphate + 1249 ADP + 1249 GDP + 31 tRNA(Ala) + 25 tRNA(Arg) + 43 tRNA(Asn) + 32 tRNA(Asp) + 5 tRNA(Cys) + 32 tRNA(Gln) + 48 tRNA(Glu) + 22 tRNA(Gly) + 9 tRNA(His) + 46 tRNA(Ile) + 71 tRNA(Leu) + 55 tRNA(Lys) + 15 tRNA(Met) + 26 tRNA(Phe) + 19 tRNA(Pro) + 59 tRNA(Ser) + 29 tRNA(Thr) + 4 tRNA(Trp) + 22 tRNA(Tyr) + 31 tRNA(Val) + YJL085W_peptide  (cytoplasm)

20044. r_YJL183W_peptide_translation
   1694 H2O + 847 ATP + 847 GTP + 30 Ala-tRNA(Ala) + 16 Arg-tRNA(Arg) + 23 Asn-tRNA(Asn) + 24 Asp-tRNA(Asp) + 3 Cys-tRNA(Cys) + 16 Gln-tRNA(Gln) + 20 Glu-tRNA(Glu) + 23 Gly-tRNA(Gly) + 14 His-tRNA(His) + 34 Ile-tRNA(Ile) + 42 Leu-tRNA(Leu) + 31 Lys-tRNA(Lys) + 7 Met-tRNA(Met) + 19 Phe-tRNA(Phe) + 18 Pro-tRNA(Pro) + 32 Ser-tRNA(Ser) + 17 Thr-tRNA(Thr) + 4 Trp-tRNA(Trp) + 24 Tyr-tRNA(Tyr) + 26 Val-tRNA(Val) → 1694 H+ + 1694 phosphate + 847 ADP + 847 GDP + 30 tRNA(Ala) + 16 tRNA(Arg) + 23 tRNA(Asn) + 24 tRNA(Asp) + 3 tRNA(Cys) + 16 tRNA(Gln) + 20 tRNA(Glu) + 23 tRNA(Gly) + 14 tRNA(His) + 34 tRNA(Ile) + 42 tRNA(Leu) + 31 tRNA(Lys) + 7 tRNA(Met) + 19 tRNA(Phe) + 18 tRNA(Pro) + 32 tRNA(Ser) + 17 tRNA(Thr) + 4 tRNA(Trp) + 24 tRNA(Tyr) + 26 tRNA(Val) + YJL183W_peptide  (cytoplasm)

20045. r_YJL186W_peptide_translation
   2350 H2O + 1175 ATP + 1175 GTP + 26 Ala-tRNA(Ala) + 21 Arg-tRNA(Arg) + 34 Asn-tRNA(Asn) + 45 Asp-tRNA(Asp) + 7 Cys-tRNA(Cys) + 19 Gln-tRNA(Gln) + 26 Glu-tRNA(Glu) + 33 Gly-tRNA(Gly) + 17 His-tRNA(His) + 32 Ile-tRNA(Ile) + 56 Leu-tRNA(Leu) + 45 Lys-tRNA(Lys) + 13 Met-tRNA(Met) + 40 Phe-tRNA(Phe) + 26 Pro-tRNA(Pro) + 45 Ser-tRNA(Ser) + 32 Thr-tRNA(Thr) + 7 Trp-tRNA(Trp) + 29 Tyr-tRNA(Tyr) + 34 Val-tRNA(Val) → 2350 H+ + 2350 phosphate + 1175 ADP + 1175 GDP + 26 tRNA(Ala) + 21 tRNA(Arg) + 34 tRNA(Asn) + 45 tRNA(Asp) + 7 tRNA(Cys) + 19 tRNA(Gln) + 26 tRNA(Glu) + 33 tRNA(Gly) + 17 tRNA(His) + 32 tRNA(Ile) + 56 tRNA(Leu) + 45 tRNA(Lys) + 13 tRNA(Met) + 40 tRNA(Phe) + 26 tRNA(Pro) + 45 tRNA(Ser) + 32 tRNA(Thr) + 7 tRNA(Trp) + 29 tRNA(Tyr) + 34 tRNA(Val) + YJL186W_peptide  (cytoplasm)

20046. r_YJR010C_A_peptide_translation
   382 H2O + 191 ATP + 191 GTP + 6 Ala-tRNA(Ala) + 3 Arg-tRNA(Arg) + 2 Asn-tRNA(Asn) + 4 Asp-tRNA(Asp) + 3 Cys-tRNA(Cys) + 10 Gln-tRNA(Gln) + 3 Glu-tRNA(Glu) + 3 Gly-tRNA(Gly) + 9 Ile-tRNA(Ile) + 12 Leu-tRNA(Leu) + 7 Lys-tRNA(Lys) + 3 Met-tRNA(Met) + 4 Phe-tRNA(Phe) + 5 Pro-tRNA(Pro) + 5 Ser-tRNA(Ser) + 3 Thr-tRNA(Thr) + 2 Trp-tRNA(Trp) + 4 Tyr-tRNA(Tyr) + 7 Val-tRNA(Val) → 382 H+ + 382 phosphate + 191 ADP + 191 GDP + 6 tRNA(Ala) + 3 tRNA(Arg) + 2 tRNA(Asn) + 4 tRNA(Asp) + 3 tRNA(Cys) + 10 tRNA(Gln) + 3 tRNA(Glu) + 3 tRNA(Gly) + 9 tRNA(Ile) + 12 tRNA(Leu) + 7 tRNA(Lys) + 3 tRNA(Met) + 4 tRNA(Phe) + 5 tRNA(Pro) + 5 tRNA(Ser) + 3 tRNA(Thr) + 2 tRNA(Trp) + 4 tRNA(Tyr) + 7 tRNA(Val) + YJR010C_A_peptide  (cytoplasm)

20047. r_YJR031C_peptide_translation
   5638 H2O + 2819 ATP + 2819 GTP + 69 Ala-tRNA(Ala) + 49 Arg-tRNA(Arg) + 82 Asn-tRNA(Asn) + 101 Asp-tRNA(Asp) + 16 Cys-tRNA(Cys) + 58 Gln-tRNA(Gln) + 99 Glu-tRNA(Glu) + 45 Gly-tRNA(Gly) + 19 His-tRNA(His) + 127 Ile-tRNA(Ile) + 175 Leu-tRNA(Leu) + 92 Lys-tRNA(Lys) + 26 Met-tRNA(Met) + 73 Phe-tRNA(Phe) + 45 Pro-tRNA(Pro) + 134 Ser-tRNA(Ser) + 76 Thr-tRNA(Thr) + 8 Trp-tRNA(Trp) + 35 Tyr-tRNA(Tyr) + 80 Val-tRNA(Val) → 5638 H+ + 5638 phosphate + 2819 ADP + 2819 GDP + 69 tRNA(Ala) + 49 tRNA(Arg) + 82 tRNA(Asn) + 101 tRNA(Asp) + 16 tRNA(Cys) + 58 tRNA(Gln) + 99 tRNA(Glu) + 45 tRNA(Gly) + 19 tRNA(His) + 127 tRNA(Ile) + 175 tRNA(Leu) + 92 tRNA(Lys) + 26 tRNA(Met) + 73 tRNA(Phe) + 45 tRNA(Pro) + 134 tRNA(Ser) + 76 tRNA(Thr) + 8 tRNA(Trp) + 35 tRNA(Tyr) + 80 tRNA(Val) + YJR031C_peptide  (cytoplasm)

20048. r_YJR075W_peptide_translation
   1590 H2O + 795 ATP + 795 GTP + 20 Ala-tRNA(Ala) + 20 Arg-tRNA(Arg) + 22 Asn-tRNA(Asn) + 24 Asp-tRNA(Asp) + Cys-tRNA(Cys) + 25 Gln-tRNA(Gln) + 22 Glu-tRNA(Glu) + 13 Gly-tRNA(Gly) + 13 His-tRNA(His) + 37 Ile-tRNA(Ile) + 35 Leu-tRNA(Leu) + 27 Lys-tRNA(Lys) + 7 Met-tRNA(Met) + 25 Phe-tRNA(Phe) + 21 Pro-tRNA(Pro) + 25 Ser-tRNA(Ser) + 20 Thr-tRNA(Thr) + 10 Trp-tRNA(Trp) + 10 Tyr-tRNA(Tyr) + 20 Val-tRNA(Val) → 1590 H+ + 1590 phosphate + 795 ADP + 795 GDP + 20 tRNA(Ala) + 20 tRNA(Arg) + 22 tRNA(Asn) + 24 tRNA(Asp) + tRNA(Cys) + 25 tRNA(Gln) + 22 tRNA(Glu) + 13 tRNA(Gly) + 13 tRNA(His) + 37 tRNA(Ile) + 35 tRNA(Leu) + 27 tRNA(Lys) + 7 tRNA(Met) + 25 tRNA(Phe) + 21 tRNA(Pro) + 25 tRNA(Ser) + 20 tRNA(Thr) + 10 tRNA(Trp) + 10 tRNA(Tyr) + 20 tRNA(Val) + YJR075W_peptide  (cytoplasm)

20049. r_YKL073W_peptide_translation
   3530 H2O + 1765 ATP + 1765 GTP + 46 Ala-tRNA(Ala) + 39 Arg-tRNA(Arg) + 58 Asn-tRNA(Asn) + 52 Asp-tRNA(Asp) + 3 Cys-tRNA(Cys) + 35 Gln-tRNA(Gln) + 84 Glu-tRNA(Glu) + 41 Gly-tRNA(Gly) + 14 His-tRNA(His) + 63 Ile-tRNA(Ile) + 92 Leu-tRNA(Leu) + 68 Lys-tRNA(Lys) + 16 Met-tRNA(Met) + 41 Phe-tRNA(Phe) + 29 Pro-tRNA(Pro) + 77 Ser-tRNA(Ser) + 51 Thr-tRNA(Thr) + 2 Trp-tRNA(Trp) + 21 Tyr-tRNA(Tyr) + 50 Val-tRNA(Val) → 3530 H+ + 3530 phosphate + 1765 ADP + 1765 GDP + 46 tRNA(Ala) + 39 tRNA(Arg) + 58 tRNA(Asn) + 52 tRNA(Asp) + 3 tRNA(Cys) + 35 tRNA(Gln) + 84 tRNA(Glu) + 41 tRNA(Gly) + 14 tRNA(His) + 63 tRNA(Ile) + 92 tRNA(Leu) + 68 tRNA(Lys) + 16 tRNA(Met) + 41 tRNA(Phe) + 29 tRNA(Pro) + 77 tRNA(Ser) + 51 tRNA(Thr) + 2 tRNA(Trp) + 21 tRNA(Tyr) + 50 tRNA(Val) + YKL073W_peptide  (cytoplasm)

20050. r_YKL122C_peptide_translation
   674 H2O + 337 ATP + 337 GTP + 10 Ala-tRNA(Ala) + 5 Arg-tRNA(Arg) + 16 Asn-tRNA(Asn) + 6 Asp-tRNA(Asp) + 6 Gln-tRNA(Gln) + 5 Glu-tRNA(Glu) + 7 Gly-tRNA(Gly) + 2 His-tRNA(His) + 11 Ile-tRNA(Ile) + 9 Leu-tRNA(Leu) + 32 Lys-tRNA(Lys) + 2 Met-tRNA(Met) + 4 Phe-tRNA(Phe) + 8 Pro-tRNA(Pro) + 19 Ser-tRNA(Ser) + 13 Thr-tRNA(Thr) + 3 Tyr-tRNA(Tyr) + 10 Val-tRNA(Val) → 674 H+ + 674 phosphate + 337 ADP + 337 GDP + 10 tRNA(Ala) + 5 tRNA(Arg) + 16 tRNA(Asn) + 6 tRNA(Asp) + 6 tRNA(Gln) + 5 tRNA(Glu) + 7 tRNA(Gly) + 2 tRNA(His) + 11 tRNA(Ile) + 9 tRNA(Leu) + 32 tRNA(Lys) + 2 tRNA(Met) + 4 tRNA(Phe) + 8 tRNA(Pro) + 19 tRNA(Ser) + 13 tRNA(Thr) + 3 tRNA(Tyr) + 10 tRNA(Val) + YKL122C_peptide  (cytoplasm)

20051. r_YKL135C_peptide_translation
   2910 H2O + 1455 ATP + 1455 GTP + 41 Ala-tRNA(Ala) + 26 Arg-tRNA(Arg) + 43 Asn-tRNA(Asn) + 52 Asp-tRNA(Asp) + 14 Cys-tRNA(Cys) + 31 Gln-tRNA(Gln) + 47 Glu-tRNA(Glu) + 24 Gly-tRNA(Gly) + 11 His-tRNA(His) + 54 Ile-tRNA(Ile) + 99 Leu-tRNA(Leu) + 50 Lys-tRNA(Lys) + 25 Met-tRNA(Met) + 20 Phe-tRNA(Phe) + 27 Pro-tRNA(Pro) + 51 Ser-tRNA(Ser) + 39 Thr-tRNA(Thr) + 4 Trp-tRNA(Trp) + 19 Tyr-tRNA(Tyr) + 50 Val-tRNA(Val) → 2910 H+ + 2910 phosphate + 1455 ADP + 1455 GDP + 41 tRNA(Ala) + 26 tRNA(Arg) + 43 tRNA(Asn) + 52 tRNA(Asp) + 14 tRNA(Cys) + 31 tRNA(Gln) + 47 tRNA(Glu) + 24 tRNA(Gly) + 11 tRNA(His) + 54 tRNA(Ile) + 99 tRNA(Leu) + 50 tRNA(Lys) + 25 tRNA(Met) + 20 tRNA(Phe) + 27 tRNA(Pro) + 51 tRNA(Ser) + 39 tRNA(Thr) + 4 tRNA(Trp) + 19 tRNA(Tyr) + 50 tRNA(Val) + YKL135C_peptide  (cytoplasm)

20052. r_YKL154W_peptide_translation
   982 H2O + 491 ATP + 491 GTP + 16 Ala-tRNA(Ala) + 9 Arg-tRNA(Arg) + 9 Asn-tRNA(Asn) + 14 Asp-tRNA(Asp) + 3 Cys-tRNA(Cys) + 8 Gln-tRNA(Gln) + 17 Glu-tRNA(Glu) + 11 Gly-tRNA(Gly) + His-tRNA(His) + 22 Ile-tRNA(Ile) + 26 Leu-tRNA(Leu) + 23 Lys-tRNA(Lys) + 3 Met-tRNA(Met) + 8 Phe-tRNA(Phe) + 8 Pro-tRNA(Pro) + 24 Ser-tRNA(Ser) + 19 Thr-tRNA(Thr) + 2 Trp-tRNA(Trp) + 5 Tyr-tRNA(Tyr) + 17 Val-tRNA(Val) → 982 H+ + 982 phosphate + 491 ADP + 491 GDP + 16 tRNA(Ala) + 9 tRNA(Arg) + 9 tRNA(Asn) + 14 tRNA(Asp) + 3 tRNA(Cys) + 8 tRNA(Gln) + 17 tRNA(Glu) + 11 tRNA(Gly) + tRNA(His) + 22 tRNA(Ile) + 26 tRNA(Leu) + 23 tRNA(Lys) + 3 tRNA(Met) + 8 tRNA(Phe) + 8 tRNA(Pro) + 24 tRNA(Ser) + 19 tRNA(Thr) + 2 tRNA(Trp) + 5 tRNA(Tyr) + 17 tRNA(Val) + YKL154W_peptide  (cytoplasm)

20053. r_YKL210W_peptide_translation
   4102 H2O + 2051 ATP + 2051 GTP + 58 Ala-tRNA(Ala) + 33 Arg-tRNA(Arg) + 61 Asn-tRNA(Asn) + 81 Asp-tRNA(Asp) + 10 Cys-tRNA(Cys) + 34 Gln-tRNA(Gln) + 71 Glu-tRNA(Glu) + 66 Gly-tRNA(Gly) + 16 His-tRNA(His) + 58 Ile-tRNA(Ile) + 97 Leu-tRNA(Leu) + 79 Lys-tRNA(Lys) + 15 Met-tRNA(Met) + 65 Phe-tRNA(Phe) + 49 Pro-tRNA(Pro) + 73 Ser-tRNA(Ser) + 53 Thr-tRNA(Thr) + 6 Trp-tRNA(Trp) + 25 Tyr-tRNA(Tyr) + 75 Val-tRNA(Val) → 4102 H+ + 4102 phosphate + 2051 ADP + 2051 GDP + 58 tRNA(Ala) + 33 tRNA(Arg) + 61 tRNA(Asn) + 81 tRNA(Asp) + 10 tRNA(Cys) + 34 tRNA(Gln) + 71 tRNA(Glu) + 66 tRNA(Gly) + 16 tRNA(His) + 58 tRNA(Ile) + 97 tRNA(Leu) + 79 tRNA(Lys) + 15 tRNA(Met) + 65 tRNA(Phe) + 49 tRNA(Pro) + 73 tRNA(Ser) + 53 tRNA(Thr) + 6 tRNA(Trp) + 25 tRNA(Tyr) + 75 tRNA(Val) + YKL210W_peptide  (cytoplasm)

20054. r_YKR001C_peptide_translation
   2822 H2O + 1411 ATP + 1411 GTP + 36 Ala-tRNA(Ala) + 31 Arg-tRNA(Arg) + 31 Asn-tRNA(Asn) + 41 Asp-tRNA(Asp) + 2 Cys-tRNA(Cys) + 31 Gln-tRNA(Gln) + 53 Glu-tRNA(Glu) + 39 Gly-tRNA(Gly) + 13 His-tRNA(His) + 60 Ile-tRNA(Ile) + 70 Leu-tRNA(Leu) + 64 Lys-tRNA(Lys) + 15 Met-tRNA(Met) + 22 Phe-tRNA(Phe) + 38 Pro-tRNA(Pro) + 55 Ser-tRNA(Ser) + 40 Thr-tRNA(Thr) + Trp-tRNA(Trp) + 17 Tyr-tRNA(Tyr) + 46 Val-tRNA(Val) → 2822 H+ + 2822 phosphate + 1411 ADP + 1411 GDP + 36 tRNA(Ala) + 31 tRNA(Arg) + 31 tRNA(Asn) + 41 tRNA(Asp) + 2 tRNA(Cys) + 31 tRNA(Gln) + 53 tRNA(Glu) + 39 tRNA(Gly) + 13 tRNA(His) + 60 tRNA(Ile) + 70 tRNA(Leu) + 64 tRNA(Lys) + 15 tRNA(Met) + 22 tRNA(Phe) + 38 tRNA(Pro) + 55 tRNA(Ser) + 40 tRNA(Thr) + tRNA(Trp) + 17 tRNA(Tyr) + 46 tRNA(Val) + YKR001C_peptide  (cytoplasm)

20055. r_YKR068C_peptide_translation
   778 H2O + 389 ATP + 389 GTP + 7 Ala-tRNA(Ala) + 7 Arg-tRNA(Arg) + 13 Asn-tRNA(Asn) + 14 Asp-tRNA(Asp) + 6 Cys-tRNA(Cys) + 5 Gln-tRNA(Gln) + 14 Glu-tRNA(Glu) + 8 Gly-tRNA(Gly) + 2 His-tRNA(His) + 15 Ile-tRNA(Ile) + 23 Leu-tRNA(Leu) + 14 Lys-tRNA(Lys) + 7 Met-tRNA(Met) + 8 Phe-tRNA(Phe) + 5 Pro-tRNA(Pro) + 14 Ser-tRNA(Ser) + 12 Thr-tRNA(Thr) + 4 Trp-tRNA(Trp) + 5 Tyr-tRNA(Tyr) + 11 Val-tRNA(Val) → 778 H+ + 778 phosphate + 389 ADP + 389 GDP + 7 tRNA(Ala) + 7 tRNA(Arg) + 13 tRNA(Asn) + 14 tRNA(Asp) + 6 tRNA(Cys) + 5 tRNA(Gln) + 14 tRNA(Glu) + 8 tRNA(Gly) + 2 tRNA(His) + 15 tRNA(Ile) + 23 tRNA(Leu) + 14 tRNA(Lys) + 7 tRNA(Met) + 8 tRNA(Phe) + 5 tRNA(Pro) + 14 tRNA(Ser) + 12 tRNA(Thr) + 4 tRNA(Trp) + 5 tRNA(Tyr) + 11 tRNA(Val) + YKR068C_peptide  (cytoplasm)

20056. r_YLR066W_peptide_translation
   742 H2O + 371 ATP + 371 GTP + 6 Ala-tRNA(Ala) + 5 Arg-tRNA(Arg) + 18 Asn-tRNA(Asn) + 11 Asp-tRNA(Asp) + 7 Gln-tRNA(Gln) + 8 Glu-tRNA(Glu) + 8 Gly-tRNA(Gly) + His-tRNA(His) + 12 Ile-tRNA(Ile) + 12 Leu-tRNA(Leu) + 16 Lys-tRNA(Lys) + 6 Met-tRNA(Met) + 13 Phe-tRNA(Phe) + 3 Pro-tRNA(Pro) + 14 Ser-tRNA(Ser) + 13 Thr-tRNA(Thr) + 5 Trp-tRNA(Trp) + 8 Tyr-tRNA(Tyr) + 19 Val-tRNA(Val) → 742 H+ + 742 phosphate + 371 ADP + 371 GDP + 6 tRNA(Ala) + 5 tRNA(Arg) + 18 tRNA(Asn) + 11 tRNA(Asp) + 7 tRNA(Gln) + 8 tRNA(Glu) + 8 tRNA(Gly) + tRNA(His) + 12 tRNA(Ile) + 12 tRNA(Leu) + 16 tRNA(Lys) + 6 tRNA(Met) + 13 tRNA(Phe) + 3 tRNA(Pro) + 14 tRNA(Ser) + 13 tRNA(Thr) + 5 tRNA(Trp) + 8 tRNA(Tyr) + 19 tRNA(Val) + YLR066W_peptide  (cytoplasm)

20057. r_YLR078C_peptide_translation
   982 H2O + 491 ATP + 491 GTP + 15 Ala-tRNA(Ala) + 10 Arg-tRNA(Arg) + 20 Asn-tRNA(Asn) + 10 Asp-tRNA(Asp) + 18 Gln-tRNA(Gln) + 16 Glu-tRNA(Glu) + 16 Gly-tRNA(Gly) + 4 His-tRNA(His) + 14 Ile-tRNA(Ile) + 26 Leu-tRNA(Leu) + 19 Lys-tRNA(Lys) + 6 Met-tRNA(Met) + 10 Phe-tRNA(Phe) + 4 Pro-tRNA(Pro) + 21 Ser-tRNA(Ser) + 13 Thr-tRNA(Thr) + 2 Trp-tRNA(Trp) + 8 Tyr-tRNA(Tyr) + 13 Val-tRNA(Val) → 982 H+ + 982 phosphate + 491 ADP + 491 GDP + 15 tRNA(Ala) + 10 tRNA(Arg) + 20 tRNA(Asn) + 10 tRNA(Asp) + 18 tRNA(Gln) + 16 tRNA(Glu) + 16 tRNA(Gly) + 4 tRNA(His) + 14 tRNA(Ile) + 26 tRNA(Leu) + 19 tRNA(Lys) + 6 tRNA(Met) + 10 tRNA(Phe) + 4 tRNA(Pro) + 21 tRNA(Ser) + 13 tRNA(Thr) + 2 tRNA(Trp) + 8 tRNA(Tyr) + 13 tRNA(Val) + YLR078C_peptide  (cytoplasm)

20058. r_YLR088W_peptide_translation
   2462 H2O + 1231 ATP + 1231 GTP + 41 Ala-tRNA(Ala) + 23 Arg-tRNA(Arg) + 32 Asn-tRNA(Asn) + 19 Asp-tRNA(Asp) + 6 Cys-tRNA(Cys) + 16 Gln-tRNA(Gln) + 36 Glu-tRNA(Glu) + 31 Gly-tRNA(Gly) + 13 His-tRNA(His) + 48 Ile-tRNA(Ile) + 78 Leu-tRNA(Leu) + 23 Lys-tRNA(Lys) + 20 Met-tRNA(Met) + 40 Phe-tRNA(Phe) + 24 Pro-tRNA(Pro) + 66 Ser-tRNA(Ser) + 27 Thr-tRNA(Thr) + 15 Trp-tRNA(Trp) + 18 Tyr-tRNA(Tyr) + 39 Val-tRNA(Val) → 2462 H+ + 2462 phosphate + 1231 ADP + 1231 GDP + 41 tRNA(Ala) + 23 tRNA(Arg) + 32 tRNA(Asn) + 19 tRNA(Asp) + 6 tRNA(Cys) + 16 tRNA(Gln) + 36 tRNA(Glu) + 31 tRNA(Gly) + 13 tRNA(His) + 48 tRNA(Ile) + 78 tRNA(Leu) + 23 tRNA(Lys) + 20 tRNA(Met) + 40 tRNA(Phe) + 24 tRNA(Pro) + 66 tRNA(Ser) + 27 tRNA(Thr) + 15 tRNA(Trp) + 18 tRNA(Tyr) + 39 tRNA(Val) + YLR088W_peptide  (cytoplasm)

20059. r_YLR166C_peptide_translation
   3490 H2O + 1745 ATP + 1745 GTP + 29 Ala-tRNA(Ala) + 26 Arg-tRNA(Arg) + 73 Asn-tRNA(Asn) + 51 Asp-tRNA(Asp) + 4 Cys-tRNA(Cys) + 37 Gln-tRNA(Gln) + 62 Glu-tRNA(Glu) + 21 Gly-tRNA(Gly) + 17 His-tRNA(His) + 79 Ile-tRNA(Ile) + 108 Leu-tRNA(Leu) + 75 Lys-tRNA(Lys) + 16 Met-tRNA(Met) + 47 Phe-tRNA(Phe) + 16 Pro-tRNA(Pro) + 79 Ser-tRNA(Ser) + 51 Thr-tRNA(Thr) + 5 Trp-tRNA(Trp) + 25 Tyr-tRNA(Tyr) + 51 Val-tRNA(Val) → 3490 H+ + 3490 phosphate + 1745 ADP + 1745 GDP + 29 tRNA(Ala) + 26 tRNA(Arg) + 73 tRNA(Asn) + 51 tRNA(Asp) + 4 tRNA(Cys) + 37 tRNA(Gln) + 62 tRNA(Glu) + 21 tRNA(Gly) + 17 tRNA(His) + 79 tRNA(Ile) + 108 tRNA(Leu) + 75 tRNA(Lys) + 16 tRNA(Met) + 47 tRNA(Phe) + 16 tRNA(Pro) + 79 tRNA(Ser) + 51 tRNA(Thr) + 5 tRNA(Trp) + 25 tRNA(Tyr) + 51 tRNA(Val) + YLR166C_peptide  (cytoplasm)

20060. r_YLR170C_peptide_translation
   630 H2O + 315 ATP + 315 GTP + 6 Ala-tRNA(Ala) + 7 Arg-tRNA(Arg) + 8 Asn-tRNA(Asn) + 10 Asp-tRNA(Asp) + 3 Cys-tRNA(Cys) + 2 Gln-tRNA(Gln) + 11 Glu-tRNA(Glu) + 5 Gly-tRNA(Gly) + 4 His-tRNA(His) + 13 Ile-tRNA(Ile) + 16 Leu-tRNA(Leu) + 13 Lys-tRNA(Lys) + 10 Met-tRNA(Met) + 5 Phe-tRNA(Phe) + 3 Pro-tRNA(Pro) + 9 Ser-tRNA(Ser) + 10 Thr-tRNA(Thr) + Trp-tRNA(Trp) + 8 Tyr-tRNA(Tyr) + 13 Val-tRNA(Val) → 630 H+ + 630 phosphate + 315 ADP + 315 GDP + 6 tRNA(Ala) + 7 tRNA(Arg) + 8 tRNA(Asn) + 10 tRNA(Asp) + 3 tRNA(Cys) + 2 tRNA(Gln) + 11 tRNA(Glu) + 5 tRNA(Gly) + 4 tRNA(His) + 13 tRNA(Ile) + 16 tRNA(Leu) + 13 tRNA(Lys) + 10 tRNA(Met) + 5 tRNA(Phe) + 3 tRNA(Pro) + 9 tRNA(Ser) + 10 tRNA(Thr) + tRNA(Trp) + 8 tRNA(Tyr) + 13 tRNA(Val) + YLR170C_peptide  (cytoplasm)

20061. r_YLR207W_peptide_translation
   3338 H2O + 1669 ATP + 1669 GTP + 70 Ala-tRNA(Ala) + 41 Arg-tRNA(Arg) + 54 Asn-tRNA(Asn) + 42 Asp-tRNA(Asp) + 7 Cys-tRNA(Cys) + 53 Gln-tRNA(Gln) + 50 Glu-tRNA(Glu) + 44 Gly-tRNA(Gly) + 22 His-tRNA(His) + 51 Ile-tRNA(Ile) + 74 Leu-tRNA(Leu) + 41 Lys-tRNA(Lys) + 25 Met-tRNA(Met) + 35 Phe-tRNA(Phe) + 30 Pro-tRNA(Pro) + 58 Ser-tRNA(Ser) + 39 Thr-tRNA(Thr) + 13 Trp-tRNA(Trp) + 49 Tyr-tRNA(Tyr) + 36 Val-tRNA(Val) → 3338 H+ + 3338 phosphate + 1669 ADP + 1669 GDP + 70 tRNA(Ala) + 41 tRNA(Arg) + 54 tRNA(Asn) + 42 tRNA(Asp) + 7 tRNA(Cys) + 53 tRNA(Gln) + 50 tRNA(Glu) + 44 tRNA(Gly) + 22 tRNA(His) + 51 tRNA(Ile) + 74 tRNA(Leu) + 41 tRNA(Lys) + 25 tRNA(Met) + 35 tRNA(Phe) + 30 tRNA(Pro) + 58 tRNA(Ser) + 39 tRNA(Thr) + 13 tRNA(Trp) + 49 tRNA(Tyr) + 36 tRNA(Val) + YLR207W_peptide  (cytoplasm)

20062. r_YLR208W_peptide_translation
   1194 H2O + 597 ATP + 597 GTP + 23 Ala-tRNA(Ala) + 8 Arg-tRNA(Arg) + 13 Asn-tRNA(Asn) + 17 Asp-tRNA(Asp) + 3 Cys-tRNA(Cys) + 7 Gln-tRNA(Gln) + 23 Glu-tRNA(Glu) + 22 Gly-tRNA(Gly) + 12 His-tRNA(His) + 16 Ile-tRNA(Ile) + 24 Leu-tRNA(Leu) + 20 Lys-tRNA(Lys) + 2 Met-tRNA(Met) + 5 Phe-tRNA(Phe) + 10 Pro-tRNA(Pro) + 26 Ser-tRNA(Ser) + 18 Thr-tRNA(Thr) + 15 Trp-tRNA(Trp) + 7 Tyr-tRNA(Tyr) + 27 Val-tRNA(Val) → 1194 H+ + 1194 phosphate + 597 ADP + 597 GDP + 23 tRNA(Ala) + 8 tRNA(Arg) + 13 tRNA(Asn) + 17 tRNA(Asp) + 3 tRNA(Cys) + 7 tRNA(Gln) + 23 tRNA(Glu) + 22 tRNA(Gly) + 12 tRNA(His) + 16 tRNA(Ile) + 24 tRNA(Leu) + 20 tRNA(Lys) + 2 tRNA(Met) + 5 tRNA(Phe) + 10 tRNA(Pro) + 26 tRNA(Ser) + 18 tRNA(Thr) + 15 tRNA(Trp) + 7 tRNA(Tyr) + 27 tRNA(Val) + YLR208W_peptide  (cytoplasm)

20063. r_YLR292C_peptide_translation
   778 H2O + 389 ATP + 389 GTP + 20 Ala-tRNA(Ala) + 9 Arg-tRNA(Arg) + 12 Asn-tRNA(Asn) + 8 Asp-tRNA(Asp) + 3 Cys-tRNA(Cys) + 9 Gln-tRNA(Gln) + 17 Glu-tRNA(Glu) + 8 Gly-tRNA(Gly) + 2 His-tRNA(His) + 11 Ile-tRNA(Ile) + 32 Leu-tRNA(Leu) + 13 Lys-tRNA(Lys) + 7 Met-tRNA(Met) + 6 Phe-tRNA(Phe) + 7 Pro-tRNA(Pro) + 8 Ser-tRNA(Ser) + 11 Thr-tRNA(Thr) + 2 Trp-tRNA(Trp) + 2 Tyr-tRNA(Tyr) + 7 Val-tRNA(Val) → 778 H+ + 778 phosphate + 389 ADP + 389 GDP + 20 tRNA(Ala) + 9 tRNA(Arg) + 12 tRNA(Asn) + 8 tRNA(Asp) + 3 tRNA(Cys) + 9 tRNA(Gln) + 17 tRNA(Glu) + 8 tRNA(Gly) + 2 tRNA(His) + 11 tRNA(Ile) + 32 tRNA(Leu) + 13 tRNA(Lys) + 7 tRNA(Met) + 6 tRNA(Phe) + 7 tRNA(Pro) + 8 tRNA(Ser) + 11 tRNA(Thr) + 2 tRNA(Trp) + 2 tRNA(Tyr) + 7 tRNA(Val) + YLR292C_peptide  (cytoplasm)

20064. r_YLR378C_peptide_translation
   1926 H2O + 963 ATP + 963 GTP + 34 Ala-tRNA(Ala) + 19 Arg-tRNA(Arg) + 13 Asn-tRNA(Asn) + 11 Asp-tRNA(Asp) + 3 Cys-tRNA(Cys) + 23 Gln-tRNA(Gln) + 19 Glu-tRNA(Glu) + 40 Gly-tRNA(Gly) + His-tRNA(His) + 47 Ile-tRNA(Ile) + 66 Leu-tRNA(Leu) + 22 Lys-tRNA(Lys) + 15 Met-tRNA(Met) + 29 Phe-tRNA(Phe) + 24 Pro-tRNA(Pro) + 36 Ser-tRNA(Ser) + 30 Thr-tRNA(Thr) + 5 Trp-tRNA(Trp) + 18 Tyr-tRNA(Tyr) + 26 Val-tRNA(Val) → 1926 H+ + 1926 phosphate + 963 ADP + 963 GDP + 34 tRNA(Ala) + 19 tRNA(Arg) + 13 tRNA(Asn) + 11 tRNA(Asp) + 3 tRNA(Cys) + 23 tRNA(Gln) + 19 tRNA(Glu) + 40 tRNA(Gly) + tRNA(His) + 47 tRNA(Ile) + 66 tRNA(Leu) + 22 tRNA(Lys) + 15 tRNA(Met) + 29 tRNA(Phe) + 24 tRNA(Pro) + 36 tRNA(Ser) + 30 tRNA(Thr) + 5 tRNA(Trp) + 18 tRNA(Tyr) + 26 tRNA(Val) + YLR378C_peptide  (cytoplasm)

20065. r_YLR459W_peptide_translation
   1582 H2O + 791 ATP + 791 GTP + 23 Ala-tRNA(Ala) + 10 Arg-tRNA(Arg) + 16 Asn-tRNA(Asn) + 8 Asp-tRNA(Asp) + 4 Cys-tRNA(Cys) + 12 Gln-tRNA(Gln) + 7 Glu-tRNA(Glu) + 18 Gly-tRNA(Gly) + 6 His-tRNA(His) + 44 Ile-tRNA(Ile) + 66 Leu-tRNA(Leu) + 12 Lys-tRNA(Lys) + 6 Met-tRNA(Met) + 37 Phe-tRNA(Phe) + 19 Pro-tRNA(Pro) + 39 Ser-tRNA(Ser) + 15 Thr-tRNA(Thr) + 8 Trp-tRNA(Trp) + 20 Tyr-tRNA(Tyr) + 25 Val-tRNA(Val) → 1582 H+ + 1582 phosphate + 791 ADP + 791 GDP + 23 tRNA(Ala) + 10 tRNA(Arg) + 16 tRNA(Asn) + 8 tRNA(Asp) + 4 tRNA(Cys) + 12 tRNA(Gln) + 7 tRNA(Glu) + 18 tRNA(Gly) + 6 tRNA(His) + 44 tRNA(Ile) + 66 tRNA(Leu) + 12 tRNA(Lys) + 6 tRNA(Met) + 37 tRNA(Phe) + 19 tRNA(Pro) + 39 tRNA(Ser) + 15 tRNA(Thr) + 8 tRNA(Trp) + 20 tRNA(Tyr) + 25 tRNA(Val) + YLR459W_peptide  (cytoplasm)

20066. r_YML012W_peptide_translation
   850 H2O + 425 ATP + 425 GTP + 13 Ala-tRNA(Ala) + 18 Arg-tRNA(Arg) + 11 Asn-tRNA(Asn) + 15 Asp-tRNA(Asp) + 2 Cys-tRNA(Cys) + 9 Gln-tRNA(Gln) + 17 Glu-tRNA(Glu) + 10 Gly-tRNA(Gly) + 3 His-tRNA(His) + 15 Ile-tRNA(Ile) + 20 Leu-tRNA(Leu) + 9 Lys-tRNA(Lys) + 2 Met-tRNA(Met) + 9 Phe-tRNA(Phe) + 3 Pro-tRNA(Pro) + 15 Ser-tRNA(Ser) + 11 Thr-tRNA(Thr) + 3 Trp-tRNA(Trp) + 5 Tyr-tRNA(Tyr) + 22 Val-tRNA(Val) → 850 H+ + 850 phosphate + 425 ADP + 425 GDP + 13 tRNA(Ala) + 18 tRNA(Arg) + 11 tRNA(Asn) + 15 tRNA(Asp) + 2 tRNA(Cys) + 9 tRNA(Gln) + 17 tRNA(Glu) + 10 tRNA(Gly) + 3 tRNA(His) + 15 tRNA(Ile) + 20 tRNA(Leu) + 9 tRNA(Lys) + 2 tRNA(Met) + 9 tRNA(Phe) + 3 tRNA(Pro) + 15 tRNA(Ser) + 11 tRNA(Thr) + 3 tRNA(Trp) + 5 tRNA(Tyr) + 22 tRNA(Val) + YML012W_peptide  (cytoplasm)

20067. r_YML013W_peptide_translation
   2342 H2O + 1171 ATP + 1171 GTP + 28 Ala-tRNA(Ala) + 25 Arg-tRNA(Arg) + 29 Asn-tRNA(Asn) + 34 Asp-tRNA(Asp) + 6 Cys-tRNA(Cys) + 22 Gln-tRNA(Gln) + 53 Glu-tRNA(Glu) + 23 Gly-tRNA(Gly) + 14 His-tRNA(His) + 33 Ile-tRNA(Ile) + 74 Leu-tRNA(Leu) + 42 Lys-tRNA(Lys) + 12 Met-tRNA(Met) + 30 Phe-tRNA(Phe) + 34 Pro-tRNA(Pro) + 40 Ser-tRNA(Ser) + 38 Thr-tRNA(Thr) + 7 Trp-tRNA(Trp) + 12 Tyr-tRNA(Tyr) + 29 Val-tRNA(Val) → 2342 H+ + 2342 phosphate + 1171 ADP + 1171 GDP + 28 tRNA(Ala) + 25 tRNA(Arg) + 29 tRNA(Asn) + 34 tRNA(Asp) + 6 tRNA(Cys) + 22 tRNA(Gln) + 53 tRNA(Glu) + 23 tRNA(Gly) + 14 tRNA(His) + 33 tRNA(Ile) + 74 tRNA(Leu) + 42 tRNA(Lys) + 12 tRNA(Met) + 30 tRNA(Phe) + 34 tRNA(Pro) + 40 tRNA(Ser) + 38 tRNA(Thr) + 7 tRNA(Trp) + 12 tRNA(Tyr) + 29 tRNA(Val) + YML013W_peptide  (cytoplasm)

20068. r_YML019W_peptide_translation
   1334 H2O + 667 ATP + 667 GTP + 17 Ala-tRNA(Ala) + 6 Arg-tRNA(Arg) + 17 Asn-tRNA(Asn) + 11 Asp-tRNA(Asp) + 7 Cys-tRNA(Cys) + 14 Gln-tRNA(Gln) + 10 Glu-tRNA(Glu) + 14 Gly-tRNA(Gly) + 5 His-tRNA(His) + 31 Ile-tRNA(Ile) + 32 Leu-tRNA(Leu) + 20 Lys-tRNA(Lys) + 11 Met-tRNA(Met) + 27 Phe-tRNA(Phe) + 16 Pro-tRNA(Pro) + 28 Ser-tRNA(Ser) + 15 Thr-tRNA(Thr) + 5 Trp-tRNA(Trp) + 18 Tyr-tRNA(Tyr) + 29 Val-tRNA(Val) → 1334 H+ + 1334 phosphate + 667 ADP + 667 GDP + 17 tRNA(Ala) + 6 tRNA(Arg) + 17 tRNA(Asn) + 11 tRNA(Asp) + 7 tRNA(Cys) + 14 tRNA(Gln) + 10 tRNA(Glu) + 14 tRNA(Gly) + 5 tRNA(His) + 31 tRNA(Ile) + 32 tRNA(Leu) + 20 tRNA(Lys) + 11 tRNA(Met) + 27 tRNA(Phe) + 16 tRNA(Pro) + 28 tRNA(Ser) + 15 tRNA(Thr) + 5 tRNA(Trp) + 18 tRNA(Tyr) + 29 tRNA(Val) + YML019W_peptide  (cytoplasm)

20069. r_YML029W_peptide_translation
   3358 H2O + 1679 ATP + 1679 GTP + 33 Ala-tRNA(Ala) + 37 Arg-tRNA(Arg) + 61 Asn-tRNA(Asn) + 50 Asp-tRNA(Asp) + 8 Cys-tRNA(Cys) + 37 Gln-tRNA(Gln) + 65 Glu-tRNA(Glu) + 29 Gly-tRNA(Gly) + 19 His-tRNA(His) + 70 Ile-tRNA(Ile) + 89 Leu-tRNA(Leu) + 41 Lys-tRNA(Lys) + 12 Met-tRNA(Met) + 44 Phe-tRNA(Phe) + 46 Pro-tRNA(Pro) + 68 Ser-tRNA(Ser) + 44 Thr-tRNA(Thr) + 10 Trp-tRNA(Trp) + 34 Tyr-tRNA(Tyr) + 42 Val-tRNA(Val) → 3358 H+ + 3358 phosphate + 1679 ADP + 1679 GDP + 33 tRNA(Ala) + 37 tRNA(Arg) + 61 tRNA(Asn) + 50 tRNA(Asp) + 8 tRNA(Cys) + 37 tRNA(Gln) + 65 tRNA(Glu) + 29 tRNA(Gly) + 19 tRNA(His) + 70 tRNA(Ile) + 89 tRNA(Leu) + 41 tRNA(Lys) + 12 tRNA(Met) + 44 tRNA(Phe) + 46 tRNA(Pro) + 68 tRNA(Ser) + 44 tRNA(Thr) + 10 tRNA(Trp) + 34 tRNA(Tyr) + 42 tRNA(Val) + YML029W_peptide  (cytoplasm)

20070. r_YML055W_peptide_translation
   718 H2O + 359 ATP + 359 GTP + 11 Ala-tRNA(Ala) + 6 Arg-tRNA(Arg) + 10 Asn-tRNA(Asn) + 6 Asp-tRNA(Asp) + 6 Gln-tRNA(Gln) + 16 Glu-tRNA(Glu) + 8 Gly-tRNA(Gly) + His-tRNA(His) + 7 Ile-tRNA(Ile) + 21 Leu-tRNA(Leu) + 22 Lys-tRNA(Lys) + 2 Met-tRNA(Met) + 12 Phe-tRNA(Phe) + 4 Pro-tRNA(Pro) + 12 Ser-tRNA(Ser) + 5 Thr-tRNA(Thr) + 2 Trp-tRNA(Trp) + 13 Tyr-tRNA(Tyr) + 15 Val-tRNA(Val) → 718 H+ + 718 phosphate + 359 ADP + 359 GDP + 11 tRNA(Ala) + 6 tRNA(Arg) + 10 tRNA(Asn) + 6 tRNA(Asp) + 6 tRNA(Gln) + 16 tRNA(Glu) + 8 tRNA(Gly) + tRNA(His) + 7 tRNA(Ile) + 21 tRNA(Leu) + 22 tRNA(Lys) + 2 tRNA(Met) + 12 tRNA(Phe) + 4 tRNA(Pro) + 12 tRNA(Ser) + 5 tRNA(Thr) + 2 tRNA(Trp) + 13 tRNA(Tyr) + 15 tRNA(Val) + YML055W_peptide  (cytoplasm)

20071. r_YML077W_peptide_translation
   642 H2O + 321 ATP + 321 GTP + 6 Ala-tRNA(Ala) + 8 Arg-tRNA(Arg) + 12 Asn-tRNA(Asn) + 6 Asp-tRNA(Asp) + 3 Cys-tRNA(Cys) + 8 Gln-tRNA(Gln) + 7 Glu-tRNA(Glu) + 8 Gly-tRNA(Gly) + 3 His-tRNA(His) + 12 Ile-tRNA(Ile) + 13 Leu-tRNA(Leu) + 9 Lys-tRNA(Lys) + 5 Met-tRNA(Met) + 9 Phe-tRNA(Phe) + 2 Pro-tRNA(Pro) + 19 Ser-tRNA(Ser) + 9 Thr-tRNA(Thr) + 3 Trp-tRNA(Trp) + 10 Tyr-tRNA(Tyr) + 8 Val-tRNA(Val) → 642 H+ + 642 phosphate + 321 ADP + 321 GDP + 6 tRNA(Ala) + 8 tRNA(Arg) + 12 tRNA(Asn) + 6 tRNA(Asp) + 3 tRNA(Cys) + 8 tRNA(Gln) + 7 tRNA(Glu) + 8 tRNA(Gly) + 3 tRNA(His) + 12 tRNA(Ile) + 13 tRNA(Leu) + 9 tRNA(Lys) + 5 tRNA(Met) + 9 tRNA(Phe) + 2 tRNA(Pro) + 19 tRNA(Ser) + 9 tRNA(Thr) + 3 tRNA(Trp) + 10 tRNA(Tyr) + 8 tRNA(Val) + YML077W_peptide  (cytoplasm)

20072. r_YML105C_peptide_translation
   1098 H2O + 549 ATP + 549 GTP + 13 Ala-tRNA(Ala) + 17 Arg-tRNA(Arg) + 18 Asn-tRNA(Asn) + 14 Asp-tRNA(Asp) + 3 Cys-tRNA(Cys) + 7 Gln-tRNA(Gln) + 25 Glu-tRNA(Glu) + 15 Gly-tRNA(Gly) + 5 His-tRNA(His) + 17 Ile-tRNA(Ile) + 19 Leu-tRNA(Leu) + 29 Lys-tRNA(Lys) + 9 Met-tRNA(Met) + 14 Phe-tRNA(Phe) + 23 Pro-tRNA(Pro) + 14 Ser-tRNA(Ser) + 11 Thr-tRNA(Thr) + 6 Tyr-tRNA(Tyr) + 15 Val-tRNA(Val) → 1098 H+ + 1098 phosphate + 549 ADP + 549 GDP + 13 tRNA(Ala) + 17 tRNA(Arg) + 18 tRNA(Asn) + 14 tRNA(Asp) + 3 tRNA(Cys) + 7 tRNA(Gln) + 25 tRNA(Glu) + 15 tRNA(Gly) + 5 tRNA(His) + 17 tRNA(Ile) + 19 tRNA(Leu) + 29 tRNA(Lys) + 9 tRNA(Met) + 14 tRNA(Phe) + 23 tRNA(Pro) + 14 tRNA(Ser) + 11 tRNA(Thr) + 6 tRNA(Tyr) + 15 tRNA(Val) + YML105C_peptide  (cytoplasm)

20073. r_YML115C_peptide_translation
   2146 H2O + 1073 ATP + 1073 GTP + 29 Ala-tRNA(Ala) + 27 Arg-tRNA(Arg) + 26 Asn-tRNA(Asn) + 42 Asp-tRNA(Asp) + 3 Cys-tRNA(Cys) + 21 Gln-tRNA(Gln) + 36 Glu-tRNA(Glu) + 34 Gly-tRNA(Gly) + 14 His-tRNA(His) + 33 Ile-tRNA(Ile) + 51 Leu-tRNA(Leu) + 31 Lys-tRNA(Lys) + 14 Met-tRNA(Met) + 25 Phe-tRNA(Phe) + 23 Pro-tRNA(Pro) + 43 Ser-tRNA(Ser) + 22 Thr-tRNA(Thr) + 7 Trp-tRNA(Trp) + 26 Tyr-tRNA(Tyr) + 29 Val-tRNA(Val) → 2146 H+ + 2146 phosphate + 1073 ADP + 1073 GDP + 29 tRNA(Ala) + 27 tRNA(Arg) + 26 tRNA(Asn) + 42 tRNA(Asp) + 3 tRNA(Cys) + 21 tRNA(Gln) + 36 tRNA(Glu) + 34 tRNA(Gly) + 14 tRNA(His) + 33 tRNA(Ile) + 51 tRNA(Leu) + 31 tRNA(Lys) + 14 tRNA(Met) + 25 tRNA(Phe) + 23 tRNA(Pro) + 43 tRNA(Ser) + 22 tRNA(Thr) + 7 tRNA(Trp) + 26 tRNA(Tyr) + 29 tRNA(Val) + YML115C_peptide  (cytoplasm)

20074. r_YMR022W_peptide_translation
   666 H2O + 333 ATP + 333 GTP + 7 Ala-tRNA(Ala) + 5 Arg-tRNA(Arg) + 9 Asn-tRNA(Asn) + 9 Asp-tRNA(Asp) + 3 Cys-tRNA(Cys) + 6 Gln-tRNA(Gln) + 12 Glu-tRNA(Glu) + 8 Gly-tRNA(Gly) + 2 His-tRNA(His) + 14 Ile-tRNA(Ile) + 18 Leu-tRNA(Leu) + 11 Lys-tRNA(Lys) + 5 Met-tRNA(Met) + 6 Phe-tRNA(Phe) + 18 Pro-tRNA(Pro) + 15 Ser-tRNA(Ser) + 4 Thr-tRNA(Thr) + 3 Trp-tRNA(Trp) + 4 Tyr-tRNA(Tyr) + 7 Val-tRNA(Val) → 666 H+ + 666 phosphate + 333 ADP + 333 GDP + 7 tRNA(Ala) + 5 tRNA(Arg) + 9 tRNA(Asn) + 9 tRNA(Asp) + 3 tRNA(Cys) + 6 tRNA(Gln) + 12 tRNA(Glu) + 8 tRNA(Gly) + 2 tRNA(His) + 14 tRNA(Ile) + 18 tRNA(Leu) + 11 tRNA(Lys) + 5 tRNA(Met) + 6 tRNA(Phe) + 18 tRNA(Pro) + 15 tRNA(Ser) + 4 tRNA(Thr) + 3 tRNA(Trp) + 4 tRNA(Tyr) + 7 tRNA(Val) + YMR022W_peptide  (cytoplasm)

20075. r_YMR149W_peptide_translation
   1150 H2O + 575 ATP + 575 GTP + 24 Ala-tRNA(Ala) + 8 Arg-tRNA(Arg) + 13 Asn-tRNA(Asn) + 10 Asp-tRNA(Asp) + 2 Cys-tRNA(Cys) + 7 Gln-tRNA(Gln) + 16 Glu-tRNA(Glu) + 13 Gly-tRNA(Gly) + 5 His-tRNA(His) + 29 Ile-tRNA(Ile) + 31 Leu-tRNA(Leu) + 17 Lys-tRNA(Lys) + 5 Met-tRNA(Met) + 22 Phe-tRNA(Phe) + 15 Pro-tRNA(Pro) + 21 Ser-tRNA(Ser) + 20 Thr-tRNA(Thr) + Trp-tRNA(Trp) + 7 Tyr-tRNA(Tyr) + 21 Val-tRNA(Val) → 1150 H+ + 1150 phosphate + 575 ADP + 575 GDP + 24 tRNA(Ala) + 8 tRNA(Arg) + 13 tRNA(Asn) + 10 tRNA(Asp) + 2 tRNA(Cys) + 7 tRNA(Gln) + 16 tRNA(Glu) + 13 tRNA(Gly) + 5 tRNA(His) + 29 tRNA(Ile) + 31 tRNA(Leu) + 17 tRNA(Lys) + 5 tRNA(Met) + 22 tRNA(Phe) + 15 tRNA(Pro) + 21 tRNA(Ser) + 20 tRNA(Thr) + tRNA(Trp) + 7 tRNA(Tyr) + 21 tRNA(Val) + YMR149W_peptide  (cytoplasm)

20076. r_YMR264W_peptide_translation
   818 H2O + 409 ATP + 409 GTP + 13 Ala-tRNA(Ala) + 14 Arg-tRNA(Arg) + 16 Asn-tRNA(Asn) + 11 Asp-tRNA(Asp) + Cys-tRNA(Cys) + 11 Gln-tRNA(Gln) + 15 Glu-tRNA(Glu) + 14 Gly-tRNA(Gly) + 5 His-tRNA(His) + 6 Ile-tRNA(Ile) + 23 Leu-tRNA(Leu) + 10 Lys-tRNA(Lys) + 6 Met-tRNA(Met) + 10 Phe-tRNA(Phe) + 10 Pro-tRNA(Pro) + 13 Ser-tRNA(Ser) + 11 Thr-tRNA(Thr) + Trp-tRNA(Trp) + 2 Tyr-tRNA(Tyr) + 12 Val-tRNA(Val) → 818 H+ + 818 phosphate + 409 ADP + 409 GDP + 13 tRNA(Ala) + 14 tRNA(Arg) + 16 tRNA(Asn) + 11 tRNA(Asp) + tRNA(Cys) + 11 tRNA(Gln) + 15 tRNA(Glu) + 14 tRNA(Gly) + 5 tRNA(His) + 6 tRNA(Ile) + 23 tRNA(Leu) + 10 tRNA(Lys) + 6 tRNA(Met) + 10 tRNA(Phe) + 10 tRNA(Pro) + 13 tRNA(Ser) + 11 tRNA(Thr) + tRNA(Trp) + 2 tRNA(Tyr) + 12 tRNA(Val) + YMR264W_peptide  (cytoplasm)

20077. r_YMR276W_peptide_translation
   1498 H2O + 749 ATP + 749 GTP + 50 Ala-tRNA(Ala) + 13 Arg-tRNA(Arg) + 36 Asn-tRNA(Asn) + 20 Asp-tRNA(Asp) + 27 Gln-tRNA(Gln) + 13 Glu-tRNA(Glu) + 33 Gly-tRNA(Gly) + 5 His-tRNA(His) + 10 Ile-tRNA(Ile) + 27 Leu-tRNA(Leu) + 8 Lys-tRNA(Lys) + 23 Met-tRNA(Met) + 15 Phe-tRNA(Phe) + 27 Pro-tRNA(Pro) + 32 Ser-tRNA(Ser) + 18 Thr-tRNA(Thr) + Trp-tRNA(Trp) + 5 Tyr-tRNA(Tyr) + 11 Val-tRNA(Val) → 1498 H+ + 1498 phosphate + 749 ADP + 749 GDP + 50 tRNA(Ala) + 13 tRNA(Arg) + 36 tRNA(Asn) + 20 tRNA(Asp) + 27 tRNA(Gln) + 13 tRNA(Glu) + 33 tRNA(Gly) + 5 tRNA(His) + 10 tRNA(Ile) + 27 tRNA(Leu) + 8 tRNA(Lys) + 23 tRNA(Met) + 15 tRNA(Phe) + 27 tRNA(Pro) + 32 tRNA(Ser) + 18 tRNA(Thr) + tRNA(Trp) + 5 tRNA(Tyr) + 11 tRNA(Val) + YMR276W_peptide  (cytoplasm)

20078. r_YNL064C_peptide_translation
   1642 H2O + 821 ATP + 821 GTP + 30 Ala-tRNA(Ala) + 19 Arg-tRNA(Arg) + 10 Asn-tRNA(Asn) + 28 Asp-tRNA(Asp) + 11 Cys-tRNA(Cys) + 14 Gln-tRNA(Gln) + 37 Glu-tRNA(Glu) + 50 Gly-tRNA(Gly) + 7 His-tRNA(His) + 28 Ile-tRNA(Ile) + 20 Leu-tRNA(Leu) + 41 Lys-tRNA(Lys) + 7 Met-tRNA(Met) + 19 Phe-tRNA(Phe) + 23 Pro-tRNA(Pro) + 16 Ser-tRNA(Ser) + 13 Thr-tRNA(Thr) + Trp-tRNA(Trp) + 11 Tyr-tRNA(Tyr) + 25 Val-tRNA(Val) → 1642 H+ + 1642 phosphate + 821 ADP + 821 GDP + 30 tRNA(Ala) + 19 tRNA(Arg) + 10 tRNA(Asn) + 28 tRNA(Asp) + 11 tRNA(Cys) + 14 tRNA(Gln) + 37 tRNA(Glu) + 50 tRNA(Gly) + 7 tRNA(His) + 28 tRNA(Ile) + 20 tRNA(Leu) + 41 tRNA(Lys) + 7 tRNA(Met) + 19 tRNA(Phe) + 23 tRNA(Pro) + 16 tRNA(Ser) + 13 tRNA(Thr) + tRNA(Trp) + 11 tRNA(Tyr) + 25 tRNA(Val) + YNL064C_peptide  (cytoplasm)

20079. r_YNL287W_peptide_translation
   3746 H2O + 1873 ATP + 1873 GTP + 63 Ala-tRNA(Ala) + 35 Arg-tRNA(Arg) + 58 Asn-tRNA(Asn) + 59 Asp-tRNA(Asp) + 11 Cys-tRNA(Cys) + 35 Gln-tRNA(Gln) + 69 Glu-tRNA(Glu) + 25 Gly-tRNA(Gly) + 14 His-tRNA(His) + 68 Ile-tRNA(Ile) + 111 Leu-tRNA(Leu) + 59 Lys-tRNA(Lys) + 13 Met-tRNA(Met) + 49 Phe-tRNA(Phe) + 34 Pro-tRNA(Pro) + 97 Ser-tRNA(Ser) + 53 Thr-tRNA(Thr) + 2 Trp-tRNA(Trp) + 23 Tyr-tRNA(Tyr) + 58 Val-tRNA(Val) → 3746 H+ + 3746 phosphate + 1873 ADP + 1873 GDP + 63 tRNA(Ala) + 35 tRNA(Arg) + 58 tRNA(Asn) + 59 tRNA(Asp) + 11 tRNA(Cys) + 35 tRNA(Gln) + 69 tRNA(Glu) + 25 tRNA(Gly) + 14 tRNA(His) + 68 tRNA(Ile) + 111 tRNA(Leu) + 59 tRNA(Lys) + 13 tRNA(Met) + 49 tRNA(Phe) + 34 tRNA(Pro) + 97 tRNA(Ser) + 53 tRNA(Thr) + 2 tRNA(Trp) + 23 tRNA(Tyr) + 58 tRNA(Val) + YNL287W_peptide  (cytoplasm)

20080. r_YNR006W_peptide_translation
   2494 H2O + 1247 ATP + 1247 GTP + 30 Ala-tRNA(Ala) + 33 Arg-tRNA(Arg) + 30 Asn-tRNA(Asn) + 39 Asp-tRNA(Asp) + 10 Cys-tRNA(Cys) + 40 Gln-tRNA(Gln) + 64 Glu-tRNA(Glu) + 11 Gly-tRNA(Gly) + 12 His-tRNA(His) + 37 Ile-tRNA(Ile) + 52 Leu-tRNA(Leu) + 47 Lys-tRNA(Lys) + 12 Met-tRNA(Met) + 12 Phe-tRNA(Phe) + 48 Pro-tRNA(Pro) + 68 Ser-tRNA(Ser) + 27 Thr-tRNA(Thr) + 2 Trp-tRNA(Trp) + 19 Tyr-tRNA(Tyr) + 30 Val-tRNA(Val) → 2494 H+ + 2494 phosphate + 1247 ADP + 1247 GDP + 30 tRNA(Ala) + 33 tRNA(Arg) + 30 tRNA(Asn) + 39 tRNA(Asp) + 10 tRNA(Cys) + 40 tRNA(Gln) + 64 tRNA(Glu) + 11 tRNA(Gly) + 12 tRNA(His) + 37 tRNA(Ile) + 52 tRNA(Leu) + 47 tRNA(Lys) + 12 tRNA(Met) + 12 tRNA(Phe) + 48 tRNA(Pro) + 68 tRNA(Ser) + 27 tRNA(Thr) + 2 tRNA(Trp) + 19 tRNA(Tyr) + 30 tRNA(Val) + YNR006W_peptide  (cytoplasm)

20081. r_YNR026C_peptide_translation
   1890 H2O + 945 ATP + 945 GTP + 31 Ala-tRNA(Ala) + 10 Arg-tRNA(Arg) + 30 Asn-tRNA(Asn) + 33 Asp-tRNA(Asp) + 3 Cys-tRNA(Cys) + 8 Gln-tRNA(Gln) + 22 Glu-tRNA(Glu) + 28 Gly-tRNA(Gly) + 11 His-tRNA(His) + 39 Ile-tRNA(Ile) + 37 Leu-tRNA(Leu) + 41 Lys-tRNA(Lys) + 8 Met-tRNA(Met) + 23 Phe-tRNA(Phe) + 10 Pro-tRNA(Pro) + 46 Ser-tRNA(Ser) + 42 Thr-tRNA(Thr) + Trp-tRNA(Trp) + 14 Tyr-tRNA(Tyr) + 35 Val-tRNA(Val) → 1890 H+ + 1890 phosphate + 945 ADP + 945 GDP + 31 tRNA(Ala) + 10 tRNA(Arg) + 30 tRNA(Asn) + 33 tRNA(Asp) + 3 tRNA(Cys) + 8 tRNA(Gln) + 22 tRNA(Glu) + 28 tRNA(Gly) + 11 tRNA(His) + 39 tRNA(Ile) + 37 tRNA(Leu) + 41 tRNA(Lys) + 8 tRNA(Met) + 23 tRNA(Phe) + 10 tRNA(Pro) + 46 tRNA(Ser) + 42 tRNA(Thr) + tRNA(Trp) + 14 tRNA(Tyr) + 35 tRNA(Val) + YNR026C_peptide  (cytoplasm)

20082. r_YOL013C_peptide_translation
   2210 H2O + 1105 ATP + 1105 GTP + 14 Ala-tRNA(Ala) + 21 Arg-tRNA(Arg) + 33 Asn-tRNA(Asn) + 36 Asp-tRNA(Asp) + 9 Cys-tRNA(Cys) + 27 Gln-tRNA(Gln) + 27 Glu-tRNA(Glu) + 17 Gly-tRNA(Gly) + 14 His-tRNA(His) + 41 Ile-tRNA(Ile) + 71 Leu-tRNA(Leu) + 27 Lys-tRNA(Lys) + 15 Met-tRNA(Met) + 33 Phe-tRNA(Phe) + 19 Pro-tRNA(Pro) + 41 Ser-tRNA(Ser) + 52 Thr-tRNA(Thr) + 9 Trp-tRNA(Trp) + 13 Tyr-tRNA(Tyr) + 33 Val-tRNA(Val) → 2210 H+ + 2210 phosphate + 1105 ADP + 1105 GDP + 14 tRNA(Ala) + 21 tRNA(Arg) + 33 tRNA(Asn) + 36 tRNA(Asp) + 9 tRNA(Cys) + 27 tRNA(Gln) + 27 tRNA(Glu) + 17 tRNA(Gly) + 14 tRNA(His) + 41 tRNA(Ile) + 71 tRNA(Leu) + 27 tRNA(Lys) + 15 tRNA(Met) + 33 tRNA(Phe) + 19 tRNA(Pro) + 41 tRNA(Ser) + 52 tRNA(Thr) + 9 tRNA(Trp) + 13 tRNA(Tyr) + 33 tRNA(Val) + YOL013C_peptide  (cytoplasm)

20083. r_YOL031C_peptide_translation
   1690 H2O + 845 ATP + 845 GTP + 17 Ala-tRNA(Ala) + 20 Arg-tRNA(Arg) + 37 Asn-tRNA(Asn) + 30 Asp-tRNA(Asp) + 4 Cys-tRNA(Cys) + 14 Gln-tRNA(Gln) + 32 Glu-tRNA(Glu) + 14 Gly-tRNA(Gly) + 11 His-tRNA(His) + 38 Ile-tRNA(Ile) + 49 Leu-tRNA(Leu) + 28 Lys-tRNA(Lys) + 10 Met-tRNA(Met) + 18 Phe-tRNA(Phe) + 16 Pro-tRNA(Pro) + 41 Ser-tRNA(Ser) + 15 Thr-tRNA(Thr) + 4 Trp-tRNA(Trp) + 9 Tyr-tRNA(Tyr) + 15 Val-tRNA(Val) → 1690 H+ + 1690 phosphate + 845 ADP + 845 GDP + 17 tRNA(Ala) + 20 tRNA(Arg) + 37 tRNA(Asn) + 30 tRNA(Asp) + 4 tRNA(Cys) + 14 tRNA(Gln) + 32 tRNA(Glu) + 14 tRNA(Gly) + 11 tRNA(His) + 38 tRNA(Ile) + 49 tRNA(Leu) + 28 tRNA(Lys) + 10 tRNA(Met) + 18 tRNA(Phe) + 16 tRNA(Pro) + 41 tRNA(Ser) + 15 tRNA(Thr) + 4 tRNA(Trp) + 9 tRNA(Tyr) + 15 tRNA(Val) + YOL031C_peptide  (cytoplasm)

20084. r_YOL111C_peptide_translation
   854 H2O + 427 ATP + 427 GTP + 15 Ala-tRNA(Ala) + 3 Arg-tRNA(Arg) + 10 Asn-tRNA(Asn) + 10 Asp-tRNA(Asp) + 12 Gln-tRNA(Gln) + 14 Glu-tRNA(Glu) + 5 Gly-tRNA(Gly) + 7 His-tRNA(His) + 11 Ile-tRNA(Ile) + 26 Leu-tRNA(Leu) + 26 Lys-tRNA(Lys) + 4 Met-tRNA(Met) + 6 Phe-tRNA(Phe) + 17 Pro-tRNA(Pro) + 17 Ser-tRNA(Ser) + 15 Thr-tRNA(Thr) + 2 Trp-tRNA(Trp) + 3 Tyr-tRNA(Tyr) + 10 Val-tRNA(Val) → 854 H+ + 854 phosphate + 427 ADP + 427 GDP + 15 tRNA(Ala) + 3 tRNA(Arg) + 10 tRNA(Asn) + 10 tRNA(Asp) + 12 tRNA(Gln) + 14 tRNA(Glu) + 5 tRNA(Gly) + 7 tRNA(His) + 11 tRNA(Ile) + 26 tRNA(Leu) + 26 tRNA(Lys) + 4 tRNA(Met) + 6 tRNA(Phe) + 17 tRNA(Pro) + 17 tRNA(Ser) + 15 tRNA(Thr) + 2 tRNA(Trp) + 3 tRNA(Tyr) + 10 tRNA(Val) + YOL111C_peptide  (cytoplasm)

20085. r_YOR007C_peptide_translation
   1390 H2O + 695 ATP + 695 GTP + 45 Ala-tRNA(Ala) + 9 Arg-tRNA(Arg) + 24 Asn-tRNA(Asn) + 24 Asp-tRNA(Asp) + Cys-tRNA(Cys) + 16 Gln-tRNA(Gln) + 31 Glu-tRNA(Glu) + 28 Gly-tRNA(Gly) + 2 His-tRNA(His) + 17 Ile-tRNA(Ile) + 25 Leu-tRNA(Leu) + 28 Lys-tRNA(Lys) + 16 Met-tRNA(Met) + 8 Phe-tRNA(Phe) + 13 Pro-tRNA(Pro) + 29 Ser-tRNA(Ser) + 8 Thr-tRNA(Thr) + 11 Tyr-tRNA(Tyr) + 12 Val-tRNA(Val) → 1390 H+ + 1390 phosphate + 695 ADP + 695 GDP + 45 tRNA(Ala) + 9 tRNA(Arg) + 24 tRNA(Asn) + 24 tRNA(Asp) + tRNA(Cys) + 16 tRNA(Gln) + 31 tRNA(Glu) + 28 tRNA(Gly) + 2 tRNA(His) + 17 tRNA(Ile) + 25 tRNA(Leu) + 28 tRNA(Lys) + 16 tRNA(Met) + 8 tRNA(Phe) + 13 tRNA(Pro) + 29 tRNA(Ser) + 8 tRNA(Thr) + 11 tRNA(Tyr) + 12 tRNA(Val) + YOR007C_peptide  (cytoplasm)

20086. r_YOR036W_peptide_translation
   1158 H2O + 579 ATP + 579 GTP + 18 Ala-tRNA(Ala) + 18 Arg-tRNA(Arg) + 16 Asn-tRNA(Asn) + 16 Asp-tRNA(Asp) + 23 Gln-tRNA(Gln) + 31 Glu-tRNA(Glu) + 12 Gly-tRNA(Gly) + 24 Ile-tRNA(Ile) + 24 Leu-tRNA(Leu) + 18 Lys-tRNA(Lys) + 8 Met-tRNA(Met) + 14 Phe-tRNA(Phe) + 3 Pro-tRNA(Pro) + 23 Ser-tRNA(Ser) + 13 Thr-tRNA(Thr) + 2 Trp-tRNA(Trp) + 5 Tyr-tRNA(Tyr) + 21 Val-tRNA(Val) → 1158 H+ + 1158 phosphate + 579 ADP + 579 GDP + 18 tRNA(Ala) + 18 tRNA(Arg) + 16 tRNA(Asn) + 16 tRNA(Asp) + 23 tRNA(Gln) + 31 tRNA(Glu) + 12 tRNA(Gly) + 24 tRNA(Ile) + 24 tRNA(Leu) + 18 tRNA(Lys) + 8 tRNA(Met) + 14 tRNA(Phe) + 3 tRNA(Pro) + 23 tRNA(Ser) + 13 tRNA(Thr) + 2 tRNA(Trp) + 5 tRNA(Tyr) + 21 tRNA(Val) + YOR036W_peptide  (cytoplasm)

20087. r_YOR069W_peptide_translation
   2706 H2O + 1353 ATP + 1353 GTP + 39 Ala-tRNA(Ala) + 32 Arg-tRNA(Arg) + 44 Asn-tRNA(Asn) + 46 Asp-tRNA(Asp) + 2 Cys-tRNA(Cys) + 27 Gln-tRNA(Gln) + 70 Glu-tRNA(Glu) + 29 Gly-tRNA(Gly) + 9 His-tRNA(His) + 36 Ile-tRNA(Ile) + 60 Leu-tRNA(Leu) + 59 Lys-tRNA(Lys) + 12 Met-tRNA(Met) + 32 Phe-tRNA(Phe) + 25 Pro-tRNA(Pro) + 70 Ser-tRNA(Ser) + 35 Thr-tRNA(Thr) + 6 Trp-tRNA(Trp) + 12 Tyr-tRNA(Tyr) + 31 Val-tRNA(Val) → 2706 H+ + 2706 phosphate + 1353 ADP + 1353 GDP + 39 tRNA(Ala) + 32 tRNA(Arg) + 44 tRNA(Asn) + 46 tRNA(Asp) + 2 tRNA(Cys) + 27 tRNA(Gln) + 70 tRNA(Glu) + 29 tRNA(Gly) + 9 tRNA(His) + 36 tRNA(Ile) + 60 tRNA(Leu) + 59 tRNA(Lys) + 12 tRNA(Met) + 32 tRNA(Phe) + 25 tRNA(Pro) + 70 tRNA(Ser) + 35 tRNA(Thr) + 6 tRNA(Trp) + 12 tRNA(Tyr) + 31 tRNA(Val) + YOR069W_peptide  (cytoplasm)